KBase model GCF_000250635.1: Amino sugar and nucleotide sugar metabolism
Organism: Saprospira grandis str. Lewin
6 reactions and 7 genes.
The model file names no subsystems; reactions are grouped by the subsystem or pathway that their identifiers have in BiGG, VMH, KEGG or MetaCyc, so a group may be only a fragment of its pathway.

1. UDP-N-acetyl-D-glucosamine 4-epimerase, EC 5.1.3.2, 5.1.3.7
   UDP-N-acetylglucosamine ⇌ UDP-N-acetyl-D-galactosamine  (cytosol)
   Genes: SGRA_RS08605 and SGRA_RS09985

2. UDP-N-acetylmuramate:NADP+ oxidoreductase, EC 1.1.1.158, 1.3.1.98
   NADP + UDP-MurNAc ⇌ NADPH + H+ + UDP-N-acetylglucosamine enolpyruvate  (cytosol)
   Genes: SGRA_RS09785

3. Phosphoenolpyruvate:UDP-N-acetyl-D-glucosamine 1-carboxyvinyl-transferase, EC 2.5.1.7
   UDP-N-acetylglucosamine + Phosphoenolpyruvate ⇌ Phosphate + UDP-N-acetylglucosamine enolpyruvate  (cytosol)
   Genes: SGRA_RS16250

4. chitobiose N-acetylglucosaminohydrolase, EC 3.2.1.52
   H2O + Chitobiose → 2 N-Acetyl-D-glucosamine  (cytosol)
   Genes: SGRA_RS08350

5. D-Glucosamine 1-phosphate 1,6-phosphomutase, EC 5.4.2.10
   D-Glucosamine1-phosphate ⇌ D-Glucosamine phosphate  (cytosol)
   Genes: SGRA_RS14585 and SGRA_RS18680

6. Acetyl-CoA:D-glucosamine-1-phosphate N-acetyltransferase, EC 2.3.1.157
   Acetyl-CoA + D-Glucosamine1-phosphate → CoA + H+ + N-Acetyl-D-glucosamine1-phosphate  (cytosol)

Genes: SGRA_RS08605, SGRA_RS09985, SGRA_RS09785, SGRA_RS16250, SGRA_RS08350, SGRA_RS14585, SGRA_RS18680